One subsystem of Path2Models BMID000000141999, a genome-scale metabolic model of Pseudomonas stutzeri (strain A1501): 19 reactions and 31 genes.
The model assigns no subsystems; reactions are grouped by the KEGG pathway of their KEGG reaction, so a group may be only a fragment of its pathway. Arrows are two-way because the pipeline did not curate directions.

- D-fructofuranose 1,6-bisphosphate(4-) <-> D-glyceraldehyde 3-phosphate + glycerone phosphate in the intracellular. D-fructose-1,6-bisphosphate D-glyceraldehyde-3-phosphate-lyase (glycerone-phosphate-forming) (EC 4.1.2.13), encoded by PST_3916 or MetaCyc_GJER_3911_MONOMER.
- H(+) + NADH(2-) + 3-phosphonato-D-glyceroyl phosphate(4-) <-> D-glyceraldehyde 3-phosphate + NAD(+) + phosphate in the intracellular. D-glyceraldehyde-3-phosphate:NAD+ oxidoreductase (phosphorylating) (EC 1.2.1.12, 1.2.1.13, 1.2.1.59), encoded by PST_0491 or PST_2100 or PST_2656 or MetaCyc_GJER_491_MONOMER or MetaCyc_GJER_3489_MONOMER or MetaCyc_GJER_2098_MONOMER or MetaCyc_GJER_2651_MONOMER.
- glycerone phosphate <-> D-glyceraldehyde 3-phosphate in the intracellular. D-glyceraldehyde-3-phosphate aldose-ketose-isomerase (EC 5.3.1.1), encoded by PST_3316 or MetaCyc_GJER_3311_MONOMER.
- sedoheptulose 7-phosphate(2-) + D-glyceraldehyde 3-phosphate <-> D-xylulose 5-phosphate(2-) + D-ribose 5-phosphate in the intracellular. Sedoheptulose-7-phosphate:D-glyceraldehyde-3-phosphate glycolaldehyde transferase (EC 2.2.1.1), encoded by PST_3920 or MetaCyc_GJER_3915_MONOMER.
- D-ribulose 5-phosphate(2-) <-> D-ribose 5-phosphate in the intracellular. D-ribose-5-phosphate aldose-ketose-isomerase (EC 5.3.1.20, 5.3.1.6), encoded by PST_0404 or MetaCyc_GJER_404_MONOMER.
- D-xylulose 5-phosphate(2-) <-> D-ribulose 5-phosphate(2-) in the intracellular. D-Ribulose-5-phosphate 3-epimerase (EC 5.1.3.1), encoded by PST_0742 or MetaCyc_GJER_742_MONOMER.
- D-xylulose 5-phosphate(2-) + D-erythrose 4-phosphate(2-) <-> D-glyceraldehyde 3-phosphate + beta-D-fructofuranose 6-phosphate(2-) in the intracellular. D-Fructose 6-phosphate:D-glyceraldehyde-3-phosphate glycolaldehyde transferase (EC 2.2.1.1), encoded by PST_3920 or MetaCyc_GJER_3915_MONOMER.
- H(+) + 3-phosphonato-D-glyceroyl phosphate(4-) + NADPH <-> NADP(+) + D-glyceraldehyde 3-phosphate + phosphate in the intracellular. D-glyceraldehyde-3-phosphate:NADP+ oxidoreductase (phosphorylating) (EC 1.2.1.13, 1.2.1.59), encoded by PST_0491 or PST_2100 or PST_2656 or MetaCyc_GJER_491_MONOMER or MetaCyc_GJER_3489_MONOMER.
- H2O + acetyl phosphate(2-) + D-glyceraldehyde 3-phosphate <-> D-xylulose 5-phosphate(2-) + phosphate in the intracellular. D-Xylulose 5-phosphate D-glyceraldehyde-3-phosphate-lyase (adding phosphate; acetyl-phosphate-forming) (EC 4.1.2.22, 4.1.2.9), encoded by MetaCyc_GJER_1511_MONOMER.
- CO(2) + pyruvate + NADPH <-> NADP(+) + (S)-malate in the intracellular. (S)-Malate:NADP+ oxidoreductase(oxaloacetate-decarboxylating) (EC 1.1.1.38, 1.1.1.39, 1.1.1.40, 4.1.1.3), encoded by PST_0550 or MetaCyc_GJER_550_MONOMER.
- NAD(+) + (S)-malate <-> NADH(2-) + CO(2) + pyruvate in the intracellular. (S)-malate:NAD+ oxidoreductase (decarboxylating) (EC 1.1.1.38, 1.1.1.39, 1.1.1.40, 4.1.1.3), encoded by PST_0550 or MetaCyc_GJER_550_MONOMER.
- CO(2) + ADP + phosphoenolpyruvate <-> ATP + oxaloacetate in the intracellular. ATP:oxaloacetate carboxy-lyase (transphosphorylating;phosphoenolpyruvate-forming) (EC 4.1.1.49), encoded by PST_0293 or PST_2745 or MetaCyc_GJER_293_MONOMER.
- H(+) + oxaloacetate + phosphate <-> CO(2) + H2O + phosphoenolpyruvate in the intracellular. phosphate:oxaloacetate carboxy-lyase (adding phosphate;phosphoenolpyruvate-forming) (EC 4.1.1.31), encoded by PST_2745 or PST_0293.
- oxaloacetate + L-glutamate <-> 2-oxoglutarate + L-aspartate(1-) in the intracellular. L-Aspartate:2-oxoglutarate aminotransferase (EC 2.6.1.1), encoded by PST_2537 or MetaCyc_GJER_2993_MONOMER.
- pyruvate + L-glutamate <-> 2-oxoglutarate + L-alanine zwitterion in the intracellular. L-Alanine:2-oxoglutarate aminotransferase (EC 2.6.1.2), encoded by PST_2537 or MetaCyc_GJER_2533_MONOMER.
- H(+) + NADH(2-) + oxaloacetate <-> NAD(+) + (S)-malate in the intracellular. (S)-malate:NAD+ oxidoreductase (EC 1.1.1.299, 1.1.1.37, 1.1.1.38), no gene assigned.
- H2O + D-fructofuranose 1,6-bisphosphate(4-) <-> beta-D-fructofuranose 6-phosphate(2-) + phosphate in the intracellular. D-Fructose-1,6-bisphosphate 1-phosphohydrolase (EC 3.1.3.11), encoded by PST_0324 or PST_2404 or MetaCyc_GJER_324_MONOMER.
- D-erythrose 4-phosphate(2-) + glycerone phosphate <-> sedoheptulose 1,7-bisphosphate(4-) in the intracellular. Sedoheptulose 1,7-bisphosphate D-glyceraldehyde-3-phosphate-lyase (EC 4.1.2.-, 4.1.2.13), encoded by PST_3916.
- 3-phosphonato-D-glyceroyl phosphate(4-) + ADP <-> 3-phospho-D-glycerate + ATP in the intracellular. ATP:3-phospho-D-glycerate 1-phosphotransferase (EC 2.7.2.3), encoded by PST_3918 or MetaCyc_GJER_3913_MONOMER.

Genes: PST_3916, MetaCyc_GJER_3911_MONOMER, PST_0491, PST_2100, PST_2656, MetaCyc_GJER_491_MONOMER, MetaCyc_GJER_3489_MONOMER, MetaCyc_GJER_2098_MONOMER, MetaCyc_GJER_2651_MONOMER, PST_3316, MetaCyc_GJER_3311_MONOMER, PST_0324, PST_2404, MetaCyc_GJER_324_MONOMER, PST_3918, MetaCyc_GJER_3913_MONOMER, PST_0293, PST_2745, MetaCyc_GJER_293_MONOMER, PST_3920, MetaCyc_GJER_3915_MONOMER, PST_0404, MetaCyc_GJER_404_MONOMER, PST_0742, MetaCyc_GJER_742_MONOMER, PST_2537, MetaCyc_GJER_2533_MONOMER, PST_0550, MetaCyc_GJER_550_MONOMER, MetaCyc_GJER_2993_MONOMER, MetaCyc_GJER_1511_MONOMER

Subsystem: Carbon fixation in photosynthetic organisms